Path2Models BMID000000141746: Phenylalanine metabolism
Organism: Rickettsia prowazekii str. GvV257
6 reactions and 2 genes.
The model assigns no subsystems; reactions are grouped by the KEGG pathway of their KEGG reaction, so a group may be only a fragment of its pathway. Arrows are two-way because the pipeline did not curate directions.

1. L-Phenylalanine:2-oxoglutarate aminotransferase (MNXR32168_i), EC 2.6.1.1, 2.6.1.24, 2.6.1.42, 2.6.1.5, 2.6.1.57, 2.6.1.58, 2.6.1.60, 2.6.1.7, 2.6.1.9
   2-oxoglutarate + L-phenylalanine <=> keto-phenylpyruvate + L-glutamate  (intracellular)
   Genes: MA5_01800

2. L-phenylalanine:NAD+ oxidoreductase (deaminating) (MNXR7121_i), EC 1.4.1.20, 1.4.1.9
   H2O + NAD(+) + L-phenylalanine <=> H(+) + NADH(2-) + NH4(+) + keto-phenylpyruvate  (intracellular)
   Genes: MA5_01800

3. (S)-3-hydroxyacyl-CoA:NAD+ oxidoreductase (MNXR60328_i), EC 1.1.1.157, 1.1.1.35
   H(+) + NADH(2-) + 3-oxoadipyl-CoA(5-) <=> 3-hydroxyadipyl-CoA + NAD(+)  (intracellular)
   Genes: MA5_04045

4. (3S)-3-hydroxyacyl-CoA hydro-lyase (MNXR60329_i), EC 4.2.1.17
   H2O + 2,3-didehydroadipoyl-CoA <=> 3-hydroxyadipyl-CoA  (intracellular)
   Genes: MA5_04045

5. L-Phenylalanine:oxygen oxidoreductase (deaminating) (MNXR10200_i), EC 1.4.3.2
   H2O + dioxygen + L-phenylalanine <=> NH4(+) + keto-phenylpyruvate + hydrogen peroxide  (intracellular)
   Genes: MA5_01800

6. L-phenylalanine:pyruvate aminotransferase (MNXR8072_i), EC 2.6.1.58
   pyruvate + L-phenylalanine <=> keto-phenylpyruvate + L-alanine zwitterion  (intracellular)
   Genes: MA5_01800

Genes: MA5_01800, MA5_04045